One subsystem of 1311573.5 (emmamglass/PATHGENN), a genome-scale metabolic model of Helicobacter pylori UM032: 3 reactions and 2 genes.
The model file names no subsystems; reactions are grouped by the subsystem or pathway that their identifiers have in BiGG, VMH, KEGG or MetaCyc, so a group may be only a fragment of its pathway.
Gene identifiers with a prefix, such as hpq:hp2017_09382, appear to be sequence matches in KEGG and can belong to other species.

1. rxn07804, EC 1.-.-.-
   Trinitrotoluene + 2 NADPH + 2 H+ <=> 4-Hydroxylamino-2,6-dinitrotoluene + H2O + 2 NADP  (cytosol)
   Genes: hpq:hp2017_09382 or mrs:Murru_2698

2. rxn07807, EC 1.-.-.-
   2 NADH + 2 H+ + Trinitrotoluene <=> H2O + 2 NAD + 4-Hydroxylamino-2,6-dinitrotoluene  (cytosol)
   Genes: hpq:hp2017_09382 or mrs:Murru_2698

3. rxn07832, EC 1.-.-.-
   2 NADH + 2 H+ + Trinitrotoluene <=> 2-Hydroxylamino-4,6-dinitrotoluene + H2O + 2 NAD  (cytosol)
   Genes: hpq:hp2017_09382 or mrs:Murru_2698

Subsystem: Nitrotoluene degradation